One subsystem of AGORA2 Enterobacter hormaechei YT2, a genome-scale metabolic model of Enterobacter hormaechei YT2, version 2.01: 15 reactions and 12 genes.

reaction | equation | compartment | EC | gene rule | PMID
Cytosine Deaminase | cytosine + H2O + H+ → Ammonium + uracil | cytosol | 3.5.4.1 | g.25881.CDS.3534 | -
Pyrimidine-Nucleoside Phosphorylase (Uracil) | phosphate + Uridine ⇌ alpha-D-Ribose 1-phosphate + uracil | cytosol | 2.4.2.2, 2.4.2.3 | g.25881.CDS.2369 | -
dCTP aminohydrolase (dUMP-forming) | dCTP + 2 H2O → dUMP + Ammonium + Diphosphate | cytosol | - | g.25881.CDS.662 | -
5-Nucleotidase (dUMP) | dUMP + H2O → Deoxyuridine + phosphate | cytosol | 3.1.3.5, 3.1.3.89 | ((g.25881.CDS.1276 or g.25881.CDS.1273 or g.25881.CDS.1508)) or ((g.25881.CDS.545)) | -
Dihydropyrimidinase (5, 6-Dihydrouracil) | 5,6-dihydrouracil + H2O → N-carbamoyl-beta-alaninate + H+ | cytosol | 3.5.2.2 | g.25881.CDS.2747 | -
Dihydropyrimidinase (Dihydrothymine) | 5,6-dihydrothymine + H2O → 3-Ureidoisobutyrate + H+ | cytosol | 3.5.2.2 | g.25881.CDS.2747 | -
DUTP Diphosphatase | dUTP + H2O → dUMP + H+ + Diphosphate | cytosol | 3.6.1.-, 3.6.1.23, 3.6.1.9 | ((g.25881.CDS.3608)) or ((g.25881.CDS.163)) | -
5-Methylcytosine aminohydrolase | 5-Methylcytosine + H2O + H+ → Ammonium + Thymine | cytosol | 3.5.4.1 | g.25881.CDS.3534 | -
Thymidine Phosphorylase | phosphate + Thymidine ⇌ 2-Deoxy-D-ribose 1-phosphate + Thymine | cytosol | 2.4.2.2, 2.4.2.4 | g.25881.CDS.2150 | -
5-Nucleotidase (UMP) | H2O + UMP → phosphate + Uridine | cytosol | 3.1.3.5 | g.25881.CDS.1508 or g.25881.CDS.1273 or g.25881.CDS.1276 | -
5-Nucleotidase (dCMP) | dCMP + H2O → Deoxycytidine + phosphate | cytosol | 3.1.3.5, 3.1.3.89 | g.25881.CDS.1508 or g.25881.CDS.1276 or g.25881.CDS.1273 | -
Deoxycytidine Deaminase | Deoxycytidine + H2O + H+ → Deoxyuridine + Ammonium | cytosol | 3.5.4.5 | ((g.25881.CDS.662)) or ((g.25881.CDS.1830)) | -
5-Nucleotidase (CMP) | CMP + H2O → Cytidine + phosphate | cytosol | 3.1.3.5, 3.1.3.91 | g.25881.CDS.1508 or g.25881.CDS.1276 or g.25881.CDS.1273 | -
Cytidine Deaminase | Cytidine + H2O + H+ → Ammonium + Uridine | cytosol | 3.5.4.5 | ((g.25881.CDS.662)) or ((g.25881.CDS.1830)) | -
5-Nucleotidase (dTMP) | dTMP + H2O → phosphate + Thymidine | cytosol | 3.1.3.35, 3.1.3.5, 3.1.3.89 | g.25881.CDS.1508 or g.25881.CDS.1273 or g.25881.CDS.1276 | -

Genes: g.25881.CDS.3534, g.25881.CDS.662, g.25881.CDS.1830, g.25881.CDS.2747, g.25881.CDS.3608, g.25881.CDS.163, g.25881.CDS.1276, g.25881.CDS.1273, g.25881.CDS.1508, g.25881.CDS.545, g.25881.CDS.2369, g.25881.CDS.2150

Subsystem: Pyrimidine catabolism